Path2Models BMID000000141382: Retinol metabolism
Organism: Corynebacterium urealyticum (strain ATCC 43042 / DSM 7109)
3 reactions and 2 genes.
The model assigns no subsystems; reactions are grouped by the KEGG pathway of their KEGG reaction, so a group may be only a fragment of its pathway. Arrows are two-way because the pipeline did not curate directions.

1. retinol:NAD+ oxidoreductase, EC 1.1.1.1, 1.1.1.105
   H(+) + NADH(2-) + retinal <-> all-trans-retinol + NAD(+)  (intracellular)
   Genes: cur_1829

2. retinol: NADP+ oxidoreductase, EC 1.1.1.-, 1.1.1.105, 1.1.1.300
   H(+) + retinal + NADPH <-> all-trans-retinol + NADP(+)  (intracellular)
   Genes: cur_1829

3. retinyl-palmitate palmitohydrolase, EC 3.1.1.-, 3.1.1.1, 3.1.1.13, 3.1.1.21, 3.1.1.3, 3.1.1.64
   H2O + all-trans-retinyl palmitate <-> H(+) + palmitate + all-trans-retinol  (intracellular)
   Genes: MetaCyc_GJ8Y_1766_MONOMER